Arginine and proline metabolism in Capnocytophaga cynodegmi
Subsystem of 28189.7 (emmamglass/PATHGENN), a genome-scale metabolic model of Capnocytophaga cynodegmi. It holds 12 reactions and 16 genes.
The model file names no subsystems; reactions are grouped by the subsystem or pathway that their identifiers have in BiGG, VMH, KEGG or MetaCyc, so a group may be only a fragment of its pathway.
The model names genes by KEGG entries, such as pgt:PGTDC60_0506. These are probably homologs, not this organism's own genes.

- H2O + L-Arginine => NH3 + Citrulline in the cytosol. ARGININE-DEIMINASE-RXN (EC 3.5.3.6), encoded by pgt:PGTDC60_0506.
- 2-Oxoglutarate + Ornithine <=> L-Glutamate5-semialdehyde + L-Glutamate in the cytosol. L-Ornithine:2-oxo-acid aminotransferase (EC 2.6.1.13), encoded by ccyn:CGC48_07540.
- (2S,4R)-2-amino-4-hydroxypentanedioate + 2-Oxoglutarate <=> (2R)-2-hydroxy-4-oxopentanedioate + L-Glutamate in the cytosol. L-erythro-4-Hydroxyglutamate:2-oxoglutarate aminotransferase (EC 2.6.1.1, 2.6.1.23), encoded by ccyn:CGC48_09375 or ccyn:CGC48_00150.
- H2O + NAD + L-Glutamate5-semialdehyde <=> NADH + L-Glutamate + 2 H+ in the cytosol. L-Glutamate 5-semialdehyde:NAD+ oxidoreductase (EC 1.2.1.88, 1.5.1.12), encoded by obg:Verru16b_00865 or ccyn:CGC48_08160.
- N-Acetylornithine + 2-Oxoglutarate <=> 2-Acetamido-5-oxopentanoate + L-Glutamate in the cytosol. 2-N-acetyl-L-ornithine:2-oxoglutarate 5-aminotransferase (EC 2.6.1.11), encoded by ccyn:CGC48_09590.
- Acetyl-CoA + L-Glutamate => N-Acetyl-L-glutamate + CoA + H+ in the cytosol. Amino-Acid N-Acetyltransferase (EC 2.3.1.1), encoded by vas:GT360_16340.
- L-Arginine + H+ <=> Agmatine + CO2 in the cytosol. ARGDC (EC 4.1.1.19), encoded by ccyn:CGC48_10100.
- H2O + Agmatine => Urea + Putrescine in the cytosol. Agmatinase (EC 3.5.3.11), encoded by ccyn:CGC48_00035.
- Acetyl-CoA + Putrescine => N-Acetylputrescine + CoA + H+ in the cytosol. Acetyl-Coa:Putrescine N-Acetyltransferase (EC 2.3.1.57), encoded by pdis:D8B20_13085 or ccyn:CGC48_02640 or fpn:ABE65_005385.
- 4-Hydroxy-L-glutamate + NADH + 2 H+ <=> L-4-Hydroxyglutamatesemialdehyde + H2O + NAD in the cytosol. L-erythro-4-Hydroxyglutamate:NAD+ oxidoreductase (EC 1.5.1.12, 1.5.99.8), encoded by obg:Verru16b_00865 or ccyn:CGC48_08160.
- Creatinine + H2O <=> Creatine in the cytosol. Creatinine amidohydrolase (EC 3.5.2.10), encoded by ccyn:CGC48_07535.
- 4-Guanidinobutanamide + H2O => 4-Guanidinobutanoate + NH3 in the cytosol. 4-Guanidinobutanamide amidohydrolase (EC 3.5.1.4), encoded by bsed:DN745_04490 or lagg:B0E33_10030.